One subsystem of 698954.3 (emmamglass/Gardnerella_Pangenome), a genome-scale metabolic model of Gardnerella vaginalis 6420B: 4 reactions and 4 genes.
The model file names no subsystems; reactions are grouped by the subsystem or pathway that their identifiers have in BiGG, VMH, KEGG or MetaCyc, so a group may be only a fragment of its pathway.
The model names genes by KEGG entries, such as gva:HMPREF0424_1019. These are probably homologs, not this organism's own genes.

- 4-(Phosphonooxy)-threonine + H2O => 4-Hydroxy-L-threonine + Phosphate in the cytosol. O-Phospho-4-hydroxy-L-threonine phospho-lyase (adding water) (EC 4.2.3.1), encoded by gva:HMPREF0424_1019.
- Pyridoxol + NADP <=> Pyridoxal + NADPH + H+ in the cytosol. PYRIDOXINE-4-DEHYDROGENASE-RXN (EC 1.1.1.65), encoded by gva:HMPREF0424_0214.
- ATP + Pyridoxal <=> ADP + Pyridoxal phosphate + H+ in the cytosol. ATP:pyridoxal 5'-phosphotransferase (EC 2.7.1.35), no gene assigned.
- Pyridoxal phosphate + L-Glutamate => L-Glutamine + Glyceraldehyde3-phosphate + D-Ribulose5-phosphate in the cytosol. R07456, encoded by gva:HMPREF0424_1059 or gva:HMPREF0424_1060.

Subsystem: Vitamin B6 metabolism